Pathway: Polyketide sugar unit biosynthesis - Prochlorococcus marinus MIT 9313
KEGG pathway pmt00523
Organism: Prochlorococcus marinus MIT 9313 (Prokaryotes > Bacteria > Cyanobacteriota > Prochlorococcus)
The steps and any description are KEGG's general ones. This genome's genes are matched to them by orthology.
Class: Metabolism > Metabolism of terpenoids and polyketides

## dTDP-L-Rha biosynthesis, Glc-1P => dTDP-L-Rha (module M00793, complete in this genome)
(1) D-Glucose 1-phosphate => dTDP-glucose. dTTP + D-Glucose 1-phosphate <=> Diphosphate + dTDP-glucose (R02328, EC 2.7.7.24). Catalysed by glucose-1-phosphate thymidylyltransferase: PMT_0112.
(2) dTDP-glucose => dTDP-4-oxo-6-deoxy-D-glucose. dTDP-glucose <=> dTDP-4-oxo-6-deoxy-D-glucose + H2O (R06513, EC 4.2.1.46). Catalysed by dTDP-glucose 4,6-dehydratase: PMT_0115.
(3) dTDP-4-oxo-6-deoxy-D-glucose <=> dTDP-4-dehydro-beta-L-rhamnose (R06514, EC 5.1.3.13). Catalysed by dTDP-4-dehydrorhamnose 3,5-epimerase: PMT_0113.
(4) dTDP-4-dehydro-beta-L-rhamnose => dTDP-L-rhamnose. dTDP-L-rhamnose + NADP+ <=> dTDP-4-dehydro-beta-L-rhamnose + NADPH + H+ (R02777, EC 1.1.1.133). Catalysed by dTDP-4-dehydrorhamnose reductase: PMT_0114.

## Compounds on the reference map, across all species
D-Glucose 1-phosphate; dTDP-4-dehydro-beta-L-rhamnose; dTDP-glucose; dTDP-6-deoxy-beta-L-talose; dTDP-L-rhamnose; dTDP-4-amino-4,6-dideoxy-D-glucose; dTDP-D-glucuronate; dTDP-3,4-dioxo-2,6-dideoxy-D-glucose; dTDP-D-fucose; dTDP-4-dimethylamino-4,6-dideoxy-5-C-methyl-D-allose; dTDP-4-oxo-5-C-methyl-L-rhamnose; dTDP-4-amino-4,6-dideoxy-5-C-methyl-D-allose; dTDP-4-oxo-6-deoxy-D-glucose; dTDP-3-oxo-6-deoxy-D-glucose; dTDP-3-oxo-4,6-dideoxy-D-glucose; dTDP-3-amino-3,4,6-trideoxy-D-glucose; dTDP-D-desosamine; dTDP-6-deoxy-D-allose; dTDP-3-methyl-4-oxo-2,6-dideoxy-L-allose; dTDP-L-mycarose; Maltol; dTDP-L-megosamine; dTDP-L-olivose; dTDP-L-oleandrose; dTDP-4-oxo-2,6-dideoxy-D-glucose; dTDP-3-amino-3,6-dideoxy-D-glucose; dTDP-4-oxo-6-deoxy-D-allose; dTDP-4-oxo-2,6-dideoxy-L-mannose; dTDP-4-oxo-2,6-dideoxy-D-allose; dTDP-D-mycaminose; dTDP-3-amino-2,3,6-trideoxy-4-keto-D-glucose; dTDP-5-dimethyl-L-lyxose; dTDP-3-oxo-2,6-dideoxy-D-glucose; dTDP-2,6-dideoxy-D-kanosamine; dTDP-D-angolosamine; dTDP-4-oxo-2,3,6-trideoxy-D-glucose; dTDP-4-amino-2,3,4,6-tetradeoxy-D-glucose; dTDP-D-forosamine; dTDP-3-methyl-4-oxo-2,6-dideoxy-D-glucose; dTDP-3-amino-3,6-dideoxy-alpha-D-galactopyranose; dTDP-3-dimethylamino-3,6-dideoxy-alpha-D-galactopyranose; dTDP-3-dehydro-6-deoxy-alpha-D-galactopyranose; dTDP-3-acetamido-3,6-dideoxy-alpha-D-galactopyranose; dTDP-alpha-D-fucofuranose; dTDP-3-O-methyl-4-oxo-2,6-dideoxy-L-mannose; dTDP-3-N,N-dimethylamino-2,3,6-trideoxy-4-keto-D-glucose; dTDP-3-N,N-dimethylamino-4-oxo-2,3,6-trideoxy-L-allose; dTDP-4-hydroxyamino-4,6-dideoxy-alpha-D-glucose; dTDP-4-deoxy-4-thio-alpha-D-digitoxose; dTDP-3-O-methyl-beta-L-rhamnose; dTDP-4-oxo-alpha-D-xylose; dTDP-4-oxo-2-deoxy-alpha-D-pentos-2-ene; dTDP-4-oxo-2-deoxy-beta-L-xylose; dTDP-4-amino-2,4-dideoxy-beta-L-xylose; dTDP-4-methylamino-2,4-dideoxy-beta-L-xylose; dTDP-4-ethylamino-3-O-methyl-2,4-dideoxy-L-threo-pentopyranose; dTDP-3-methyl-4-oxo-alpha-D-ribopyranose; dTDP-madurosamine

## Modules complete in this genome
* dTDP-L-Rha biosynthesis, Glc-1P => dTDP-L-Rha (M00793)

## Related pathways
* Novobiocin biosynthesis; Amino sugar and nucleotide sugar metabolism; Streptomycin biosynthesis
